filtered-Reactions.tbl (DriesClose/Validation-PaRMMoSaHN): thiazole component of thiamine diphosphate biosynthesis I
Organism: an organism or community that the file does not name
3 reactions and 6 genes.

reaction | equation | compartment | EC | gene rule | PMID
rxn03909_c0: 1-Deoxy-D-xylulose-5-phosphate pyruvate-lyase (carboxylating) | H+ + Pyruvate + Glyceraldehyde3-phosphate → CO2 + 1-deoxy-D-xylulose5-phosphate | cytosol | 2.2.1.7, 4.1.3.37 | KDHFCO_03955 or KDHFCO_05335 or KDHFCO_05340 | -
rxn25837_c0: RXN-9787 | L-Cysteine + a [ThiI sulfur-carrier protein]-L-cysteine → L-Alanine + a ThiI persulfide | cytosol | 2.8.1.7 | KDHFCO_02625 or KDHFCO_10230 or KDHFCO_10595 | -
rxn25838_c0: RXN-9788 | 2 Reducedferredoxin + a ThiI persulfide + Adenylated-ThiS-Proteins → AMP + 2 Oxidizedferredoxin + a [ThiI sulfur-carrier protein]-L-cysteine + C-terminal Gly-NH-CH(2)-C(O)SH residue | cytosol | 2.8.1.7 | KDHFCO_02625 or KDHFCO_10230 or KDHFCO_10595 | -

Genes: KDHFCO_03955, KDHFCO_05335, KDHFCO_05340, KDHFCO_02625, KDHFCO_10230, KDHFCO_10595